Histidine metabolism in Desulforamulus reducens
Subsystem of 59610.0 (lanl/friendlyNets), a genome-scale metabolic model of Desulforamulus reducens. It holds 10 reactions and 11 genes.
The model file names no subsystems; reactions are grouped by the subsystem or pathway that their identifiers have in BiGG, VMH, KEGG or MetaCyc, so a group may be only a fragment of its pathway.

- L-histidinol-phosphate + 2-Oxoglutarate ⇌ imidazole acetol-phosphate + L-Glutamate in the cytosol. 5-Amino-2-oxopentanoate:2-oxoglutarate aminotransferase (EC 2.6.1.9), encoded by ABO50864.1.
- ATP + PRPP → Phosphoribosyl-ATP + PPi + H+ in the cytosol. 1-(5-phospho-D-ribosyl)-ATP:diphosphate phospho-alpha-D-ribosyl-transferase (EC 2.4.2.17), encoded by ABO50869.1 or ABO50866.1.
- H2O + Phosphoribosyl-ATP → PPi + 2 H+ + Phosphoribosyl-AMP in the cytosol. Phosphoribosyl-ATP pyrophosphohydrolase (EC 3.6.1.31), encoded by ABO50859.1.
- Phosphoribosyl-AMP + H2O ⇌ phosphoribosylformiminoaicar-phosphate in the cytosol. 1-(5-phospho-D-ribosyl)-AMP 1,6-hydrolase (EC 3.5.4.19), encoded by ABO50859.1.
- H+ + phosphoribosylformiminoaicar-phosphate ⇌ phosphoribulosylformimino-AICAR-phosphate in the cytosol. N-(5'-Phospho-D-ribosylformimino)-5-amino-1- (5''-phospho-D-ribosyl)-4-imidazolecarboxamide ketol-isomerase (EC 5.3.1.16), encoded by ABO50861.1.
- L-Glutamine + phosphoribulosylformimino-AICAR-phosphate → D-erythro-imidazol-glycerol-phosphate + L-Glutamate + 2 H+ + AICAR in the cytosol. Imidazole-glycerol-3-phosphate synthase (EC 2.4.2.-, 4.1.3.-, 4.3.2.10), encoded by ABO50860.1 or ABO50862.1.
- D-erythro-imidazol-glycerol-phosphate → H2O + imidazole acetol-phosphate in the cytosol. D-erythro-1-(Imidazol-4-yl)glycerol 3-phosphate hydro-lyase (EC 4.2.1.19), encoded by ABO50863.1.
- H2O + L-histidinol-phosphate → L-Histidinol + Phosphate in the cytosol. L-Histidinol-phosphate phosphohydrolase (EC 3.1.3.15), encoded by ABO49204.1 or ABO51087.1.
- NAD + L-Histidinol ⇌ L-Histidinal + NADH + H+ in the cytosol. L-Histidinol:NAD+ oxidoreductase (EC 1.1.1.23), encoded by ABO50865.1.
- H2O + NAD + L-Histidinal → L-Histidine + NADH + 2 H+ in the cytosol. L-Histidinal:NAD+ oxidoreductase (EC 1.1.1.23), encoded by ABO50865.1.

Genes: ABO50864.1, ABO50869.1, ABO50866.1, ABO49204.1, ABO51087.1, ABO50865.1, ABO50859.1, ABO50861.1, ABO50860.1, ABO50862.1, ABO50863.1